Pentose and glucuronate interconversions in Clostridium botulinum NCTC 2916
Subsystem of AGORA2 Clostridium botulinum NCTC 2916, a genome-scale metabolic model of Clostridium botulinum NCTC 2916, version 2.01. It holds 8 reactions and 17 genes.

1. D-Arabinonate hydro-lyase
   D-Arabinonate <=> 2-Dehydro-3-deoxy-D-xylonate + H2O  (cytosol)
   Genes: WP_003358174.1

2. L-arabinitol:NADP oxidoreductase, EC 1.1.1.21
   L-arabinitol + NADP+ <=> L-arabinose + H+ + NADPH  (cytosol)
   Genes: CBN_RS04795 or CBN_RS07545

3. L-arabinose isomerase, EC 5.3.1.4
   L-arabinose <=> L-Ribulose  (cytosol)
   Genes: CBN_RS01790 or CBN_RS00965 or WP_003356597.1

4. 2-dehydro-3-deoxygluconokinase, EC 2.7.1.178, 2.7.1.45
   2-Dehydro-3-deoxy-D-gluconate + ATP => 2-Dehydro-3-deoxy-D-gluconate 6-phosphate + ADP + H+  (cytosol)
   Genes: CBN_RS01210 or (CBN_RS02010 or CBN_RS03725)

5. ATP:D-galacturonate 1-phosphotransferase
   ATP + D-Galacturonate <=> ADP + D-Galacturonate 1-phosphate  (cytosol)
   Genes: WP_033046698.1 or WP_004440294.1 or CBN_RS00690

6. Lacaldehyde reductase (R-propane-1,2-diol forming), NADPH, EC 1.1.1.21
   H+ + (R)-lactaldehyde + NADPH <=> (R)-propane-1,2-diol + NADP+  (cytosol)
   Genes: CBN_RS11840

7. UDP galactose:undecaprenyl-phosphate galactose phosphotransferase
   Undecaprenyl phosphate + UDP-D-galactose(2-) <=> alpha-D-Galactosyl-diphosphoundecaprenol + UMP  (cytosol)
   Genes: CBN_RS16995 or CBN_RS10710

8. xylose isomerase, EC 5.3.1.5
   aldehydo-D-xylose <=> D-xylulose  (cytosol)
   Genes: CBN_RS08080 or WP_003357293.1

Genes: WP_003358174.1, CBN_RS04795, CBN_RS07545, CBN_RS01790, CBN_RS00965, WP_003356597.1, CBN_RS01210, CBN_RS02010, CBN_RS03725, WP_033046698.1, WP_004440294.1, CBN_RS00690, CBN_RS11840, CBN_RS16995, CBN_RS10710, CBN_RS08080, WP_003357293.1